One subsystem of HMR_ecModel (SysBioChalmers/EnzymeConstrained_humanModels), a genome-scale metabolic model of an organism or community that the file does not name: 491 reactions (part 2 of 2).
The model file names no subsystems; reactions are grouped by the subsystem or pathway that their identifiers have in BiGG, VMH, KEGG or MetaCyc, so a group may be only a fragment of its pathway.

246. HMR_3789
   methylmalonate [cytosol] → methylmalonate [mitochondria]

247. (reversible)
   methylmalonate [mitochondria] → methylmalonate [cytosol]

248. HMR_3818
   L-glutamate 5-semialdehyde [cytosol] → L-glutamate 5-semialdehyde [mitochondria]

249. (reversible)
   L-glutamate 5-semialdehyde [mitochondria] → L-glutamate 5-semialdehyde [cytosol]

250. HMR_3825
   aspartate [mitochondria] + glutamate [cytosol] + H+ [cytosol] → aspartate [cytosol] + glutamate [mitochondria] + H+ [mitochondria]

251. (reversible)
   3-sulfinoalanine [mitochondria] + aspartate [cytosol] → 3-sulfinoalanine [cytosol] + aspartate [mitochondria]

252. HMR_3863
   3-sulfinoalanine [cytosol] + aspartate [mitochondria] → 3-sulfinoalanine [mitochondria] + aspartate [cytosol]

253. HMR 3864
   3-sulfinoalanine [mitochondria] + glutamate [cytosol] + H+ [cytosol] → 3-sulfinoalanine [cytosol] + glutamate [mitochondria] + H+ [mitochondria]

254. HMR_4963
   glutamate [mitochondria] + proline [cytosol] → glutamate [cytosol] + proline [mitochondria]

255. HMR_5122
   glutamate [cytosol] + H+ [cytosol] → glutamate [mitochondria] + H+ [mitochondria]

256. HMR_5126
   H+ [cytosol] + proline [mitochondria] → H+ [mitochondria] + proline [cytosol]

257. HMR_5125
   H+ [cytosol] + proline [cytosol] → H+ [mitochondria] + proline [mitochondria]

258. HMR_3921
   L-cystathionine [cytosol] → L-cystathionine [mitochondria]

259. (reversible)
   L-cystathionine [mitochondria] → L-cystathionine [cytosol]

260. HMR_3950
   5,10-methylene-THF [cytosol] → 5,10-methylene-THF [mitochondria]

261. (reversible)
   5,10-methylene-THF [mitochondria] → 5,10-methylene-THF [cytosol]

262. HMR_3952
   THF [cytosol] → THF [mitochondria]

263. (reversible)
   THF [mitochondria] → THF [cytosol]

264. HMR_4205
   H+ [cytosol] + thiamin-PP [cytosol] → H+ [mitochondria] + thiamin-PP [mitochondria]

265. (reversible)
   H+ [mitochondria] + thiamin-PP [mitochondria] → H+ [cytosol] + thiamin-PP [cytosol]

266. HMR_8747
   2 hydroxide [mitochondria] + thiamin-PP [cytosol] → 2 hydroxide [cytosol] + thiamin-PP [mitochondria]

267. HMR_8745
   hydroxide [cytosol] + thiamin-P [mitochondria] → hydroxide [mitochondria] + thiamin-P [cytosol]

268. (reversible)
   hydroxide [mitochondria] + thiamin-P [cytosol] → hydroxide [cytosol] + thiamin-P [mitochondria]

269. HMR 4266
   nicotinamide D-ribonucleotide [cytosol] → nicotinamide D-ribonucleotide [mitochondria]

270. (reversible)
   nicotinamide D-ribonucleotide [mitochondria] → nicotinamide D-ribonucleotide [cytosol]

271. HMR_4367
   3-phospho-D-glycerate [cytosol] → 3-phospho-D-glycerate [mitochondria]

272. (reversible)
   3-phospho-D-glycerate [mitochondria] → 3-phospho-D-glycerate [cytosol]

273. HMR_4684
   H+ [cytosol] + phenylacetaldehyde [cytosol] → H+ [mitochondria] + phenylacetaldehyde [mitochondria]

274. (reversible)
   H+ [mitochondria] + phenylacetaldehyde [mitochondria] → H+ [cytosol] + phenylacetaldehyde [cytosol]

275. HMR_4692
   4-aminobutyrate [cytosol] → 4-aminobutyrate [mitochondria]

276. (reversible)
   4-aminobutyrate [mitochondria] → 4-aminobutyrate [cytosol]

277. HMR_4720
   pantetheine [cytosol] → pantetheine [mitochondria]

278. (reversible)
   pantetheine [mitochondria] → pantetheine [cytosol]

279. HMR_4729
   N-pantothenoylcysteine [cytosol] → N-pantothenoylcysteine [mitochondria]

280. (reversible)
   N-pantothenoylcysteine [mitochondria] → N-pantothenoylcysteine [cytosol]

281. HMR_4743
   5-aminolevulinate [cytosol] → 5-aminolevulinate [mitochondria]

282. (reversible)
   5-aminolevulinate [mitochondria] → 5-aminolevulinate [cytosol]

283. HMR 4756
   protoporphyrin [cytosol] → protoporphyrin [mitochondria]

284. (reversible)
   protoporphyrin [mitochondria] → protoporphyrin [cytosol]

285. HMR_4760
   heme [cytosol] → heme [mitochondria]

286. (reversible)
   heme [mitochondria] → heme [cytosol]

287. HMR_4926
   H+ [cytosol] + pyruvate [cytosol] → H+ [mitochondria] + pyruvate [mitochondria]

288. HMR_5426
   acetoacetate [cytosol] + pyruvate [mitochondria] → acetoacetate [mitochondria] + pyruvate [cytosol]

289. (reversible)
   acetoacetate [mitochondria] + pyruvate [cytosol] → acetoacetate [cytosol] + pyruvate [mitochondria]

290. HMR_4977
   acetoacetate [cytosol] + H+ [cytosol] → acetoacetate [mitochondria] + H+ [mitochondria]

291. HMR_4944
   formate [cytosol] → formate [mitochondria]

292. (reversible)
   formate [mitochondria] → formate [cytosol]

293. HMR_4951
   urea [cytosol] → urea [mitochondria]

294. (reversible)
   urea [mitochondria] → urea [cytosol]

295. HMR_4953
   beta-alanine [cytosol] → beta-alanine [mitochondria]

296. (reversible)
   beta-alanine [mitochondria] → beta-alanine [cytosol]

297. HMR_4959
   putrescine [cytosol] → putrescine [mitochondria]

298. (reversible)
   putrescine [mitochondria] → putrescine [cytosol]

299. HMR_5015
   (R)-3-hydroxybutanoate [mitochondria] + H+ [cytosol] → (R)-3-hydroxybutanoate [cytosol] + H+ [mitochondria]

300. HMR_5016
   (R)-3-hydroxybutanoate [cytosol] + H+ [cytosol] → (R)-3-hydroxybutanoate [mitochondria] + H+ [mitochondria]

301. HMR_5031
   adenosine [cytosol] → adenosine [mitochondria]

302. (reversible)
   adenosine [mitochondria] → adenosine [cytosol]

303. HMR_5033
   thymidine [cytosol] → thymidine [mitochondria]

304. (reversible)
   thymidine [mitochondria] → thymidine [cytosol]

305. HMR_5099
   H+ [cytosol] + tyrosine [cytosol] → H+ [mitochondria] + tyrosine [mitochondria]

306. (reversible)
   H+ [mitochondria] + tyrosine [mitochondria] → H+ [cytosol] + tyrosine [cytosol]

307. HMR_5101
   glutamine [cytosol] + H+ [cytosol] → glutamine [mitochondria] + H+ [mitochondria]

308. HMR_5102
   glutamine [mitochondria] + H+ [cytosol] → glutamine [cytosol] + H+ [mitochondria]

309. HMR_5105
   H+ [cytosol] + ornithine [mitochondria] → H+ [mitochondria] + ornithine [cytosol]

310. HMR_6301
   H+ [cytosol] + lysine [mitochondria] + ornithine [cytosol] → H+ [mitochondria] + lysine [cytosol] + ornithine [mitochondria]

311. HMR_6300
   arginine [mitochondria] + H+ [cytosol] + lysine [cytosol] → arginine [cytosol] + H+ [mitochondria] + lysine [mitochondria]

312. HMR_6299
   arginine [cytosol] + H+ [cytosol] + lysine [mitochondria] → arginine [mitochondria] + H+ [mitochondria] + lysine [cytosol]

313. HMR_6307
   arginine [mitochondria] + H+ [cytosol] + ornithine [cytosol] → arginine [cytosol] + H+ [mitochondria] + ornithine [mitochondria]

314. HMR_6308
   arginine [cytosol] + H+ [cytosol] + ornithine [mitochondria] → arginine [mitochondria] + H+ [mitochondria] + ornithine [cytosol]

315. HMR_6309
   arginine [mitochondria] + H+ [cytosol] + histidine [cytosol] → arginine [cytosol] + H+ [mitochondria] + histidine [mitochondria]

316. HMR_6310
   arginine [cytosol] + H+ [cytosol] + histidine [mitochondria] → arginine [mitochondria] + H+ [mitochondria] + histidine [cytosol]

317. HMR_6311
   arginine [mitochondria] + citrulline [cytosol] + H+ [cytosol] → arginine [cytosol] + citrulline [mitochondria] + H+ [mitochondria]

318. HMR_6312
   arginine [cytosol] + citrulline [mitochondria] + H+ [cytosol] → arginine [mitochondria] + citrulline [cytosol] + H+ [mitochondria]

319. HMR_6324
   arginine [mitochondria] + H+ [cytosol] → arginine [cytosol] + H+ [mitochondria]

320. HMR_6323
   arginine [cytosol] + H+ [cytosol] → arginine [mitochondria] + H+ [mitochondria]

321. HMR_6305
   citrulline [cytosol] + H+ [cytosol] + lysine [mitochondria] → citrulline [mitochondria] + H+ [mitochondria] + lysine [cytosol]

322. HMR_6306
   citrulline [mitochondria] + H+ [cytosol] + lysine [cytosol] → citrulline [cytosol] + H+ [mitochondria] + lysine [mitochondria]

323. HMR_6315
   citrulline [cytosol] + H+ [cytosol] + histidine [mitochondria] → citrulline [mitochondria] + H+ [mitochondria] + histidine [cytosol]

324. HMR_6316
   citrulline [mitochondria] + H+ [cytosol] + histidine [cytosol] → citrulline [cytosol] + H+ [mitochondria] + histidine [mitochondria]

325. HMR_6318
   citrulline [cytosol] + H+ [cytosol] + ornithine [mitochondria] → citrulline [mitochondria] + H+ [mitochondria] + ornithine [cytosol]

326. HMR_6317
   citrulline [mitochondria] + H+ [cytosol] + ornithine [cytosol] → citrulline [cytosol] + H+ [mitochondria] + ornithine [mitochondria]

327. HMR_6302
   H+ [cytosol] + lysine [cytosol] + ornithine [mitochondria] → H+ [mitochondria] + lysine [mitochondria] + ornithine [cytosol]

328. HMR_6303
   H+ [cytosol] + histidine [cytosol] + lysine [mitochondria] → H+ [mitochondria] + histidine [mitochondria] + lysine [cytosol]

329. HMR_6304
   H+ [cytosol] + histidine [mitochondria] + lysine [cytosol] → H+ [mitochondria] + histidine [cytosol] + lysine [mitochondria]

330. HMR_6313
   H+ [cytosol] + histidine [cytosol] + ornithine [mitochondria] → H+ [mitochondria] + histidine [mitochondria] + ornithine [cytosol]

331. HMR_6314
   H+ [cytosol] + histidine [mitochondria] + ornithine [cytosol] → H+ [mitochondria] + histidine [cytosol] + ornithine [mitochondria]

332. HMR_6325
   H+ [cytosol] + histidine [cytosol] → H+ [mitochondria] + histidine [mitochondria]

333. HMR_6326
   H+ [cytosol] + histidine [mitochondria] → H+ [mitochondria] + histidine [cytosol]

334. HMR_6321
   H+ [cytosol] + lysine [mitochondria] → H+ [mitochondria] + lysine [cytosol]

335. HMR_6327
   citrulline [mitochondria] + H+ [cytosol] → citrulline [cytosol] + H+ [mitochondria]

336. HMR_5109
   H+ [cytosol] + leucine [cytosol] → H+ [mitochondria] + leucine [mitochondria]

337. (reversible)
   H+ [mitochondria] + leucine [mitochondria] → H+ [cytosol] + leucine [cytosol]

338. HMR_5115
   H+ [cytosol] + phenylalanine [cytosol] → H+ [mitochondria] + phenylalanine [mitochondria]

339. HMR_5116
   H+ [cytosol] + phenylalanine [mitochondria] → H+ [mitochondria] + phenylalanine [cytosol]

340. HMR_5124
   glycine [cytosol] → glycine [mitochondria]

341. (reversible)
   glycine [mitochondria] → glycine [cytosol]

342. HMR_5227
   apocytochrome-C [cytosol] → apocytochrome-C [mitochondria]

343. (reversible)
   apocytochrome-C [mitochondria] → apocytochrome-C [cytosol]

344. HMR_5292
   acetate [cytosol] → acetate [mitochondria]

345. (reversible)
   acetate [mitochondria] → acetate [cytosol]

346. HMR_5304
   dTMP [cytosol] → dTMP [mitochondria]

347. (reversible)
   dTMP [mitochondria] → dTMP [cytosol]

348. HMR_5348
   2-oxobutyrate [cytosol] + H+ [cytosol] → 2-oxobutyrate [mitochondria] + H+ [mitochondria]

349. HMR_5349
   2-oxobutyrate [mitochondria] + H+ [cytosol] → 2-oxobutyrate [cytosol] + H+ [mitochondria]

350. HMR_5361
   propanoyl-CoA [cytosol] → propanoyl-CoA [mitochondria]

351. (reversible)
   propanoyl-CoA [mitochondria] → propanoyl-CoA [cytosol]

352. HMR_5411
   H+ [cytosol] + L-lactate [cytosol] → H+ [mitochondria] + L-lactate [mitochondria]

353. (reversible)
   H+ [mitochondria] + L-lactate [mitochondria] → H+ [cytosol] + L-lactate [cytosol]

354. HMR_6332
   ATP [mitochondria] + dADP [cytosol] → ATP [cytosol] + dADP [mitochondria]

355. HMR_7804
   dADP [mitochondria] + dCDP [cytosol] → dADP [cytosol] + dCDP [mitochondria]

356. HMR_6335
   ADP [mitochondria] + dADP [cytosol] → ADP [cytosol] + dADP [mitochondria]

357. HMR_7806
   dADP [mitochondria] + dGDP [cytosol] → dADP [cytosol] + dGDP [mitochondria]

358. HMR_7812
   dADP [cytosol] + dUDP [mitochondria] → dADP [mitochondria] + dUDP [cytosol]

359. HMR_7831
   dADP [mitochondria] + dUTP [cytosol] → dADP [cytosol] + dUTP [mitochondria]

360. HMR_7820
   dADP [cytosol] + dTDP [mitochondria] → dADP [mitochondria] + dTDP [cytosol]

361. HMR_7838
   dADP [mitochondria] + dTTP [cytosol] → dADP [cytosol] + dTTP [mitochondria]

362. (reversible)
   dADP [cytosol] + dCDP [mitochondria] → dADP [mitochondria] + dCDP [cytosol]

363. HMR_7844
   dADP [mitochondria] + dCTP [cytosol] → dADP [cytosol] + dCTP [mitochondria]

364. (reversible)
   dADP [cytosol] + dGDP [mitochondria] → dADP [mitochondria] + dGDP [cytosol]

365. HMR_7847
   dADP [mitochondria] + dGTP [cytosol] → dADP [cytosol] + dGTP [mitochondria]

366. HMR_7854
   dADP [mitochondria] + dATP [cytosol] → dADP [cytosol] + dATP [mitochondria]

367. (reversible)
   dADP [mitochondria] + dUDP [cytosol] → dADP [cytosol] + dUDP [mitochondria]

368. HMR_7808
   dTDP [cytosol] + dUDP [mitochondria] → dTDP [mitochondria] + dUDP [cytosol]

369. HMR_7818
   dGDP [cytosol] + dTDP [mitochondria] → dGDP [mitochondria] + dTDP [cytosol]

370. HMR_7829
   dGDP [mitochondria] + dUTP [cytosol] → dGDP [cytosol] + dUTP [mitochondria]

371. HMR_6333
   ATP [mitochondria] + dGDP [cytosol] → ATP [cytosol] + dGDP [mitochondria]

372. HMR_7837
   dGDP [mitochondria] + dTTP [cytosol] → dGDP [cytosol] + dTTP [mitochondria]

373. HMR_6336
   ADP [mitochondria] + dGDP [cytosol] → ADP [cytosol] + dGDP [mitochondria]

374. HMR_7843
   dCTP [cytosol] + dGDP [mitochondria] → dCTP [mitochondria] + dGDP [cytosol]

375. HMR_7810
   dGDP [cytosol] + dUDP [mitochondria] → dGDP [mitochondria] + dUDP [cytosol]

376. HMR_7851
   dGDP [mitochondria] + dGTP [cytosol] → dGDP [cytosol] + dGTP [mitochondria]

377. HMR_7824
   dCDP [mitochondria] + dGDP [cytosol] → dCDP [cytosol] + dGDP [mitochondria]

378. HMR_7814
   dCDP [cytosol] + dUDP [mitochondria] → dCDP [mitochondria] + dUDP [cytosol]

379. HMR_7830
   dATP [cytosol] + dCDP [mitochondria] → dATP [mitochondria] + dCDP [cytosol]

380. HMR_7822
   dCDP [cytosol] + dTDP [mitochondria] → dCDP [mitochondria] + dTDP [cytosol]

381. HMR_7832
   dCDP [mitochondria] + dUTP [cytosol] → dCDP [cytosol] + dUTP [mitochondria]

382. HMR_7825
   ADP [mitochondria] + dCDP [cytosol] → ADP [cytosol] + dCDP [mitochondria]

383. HMR_7840
   dCDP [mitochondria] + dTTP [cytosol] → dCDP [cytosol] + dTTP [mitochondria]

384. HMR_7826
   ATP [mitochondria] + dCDP [cytosol] → ATP [cytosol] + dCDP [mitochondria]

385. HMR_7841
   dCDP [mitochondria] + dCTP [cytosol] → dCDP [cytosol] + dCTP [mitochondria]

386. (reversible)
   dCDP [cytosol] + dGDP [mitochondria] → dCDP [mitochondria] + dGDP [cytosol]

387. HMR_7852
   dCDP [mitochondria] + dGTP [cytosol] → dCDP [cytosol] + dGTP [mitochondria]

388. (reversible)
   dCDP [mitochondria] + dUDP [cytosol] → dCDP [cytosol] + dUDP [mitochondria]

389. HMR_7828
   dUDP [mitochondria] + dUTP [cytosol] → dUDP [cytosol] + dUTP [mitochondria]

390. HMR_6334
   ATP [mitochondria] + dUDP [cytosol] → ATP [cytosol] + dUDP [mitochondria]

391. HMR_7835
   dTTP [cytosol] + dUDP [mitochondria] → dTTP [mitochondria] + dUDP [cytosol]

392. HMR_6337
   ADP [mitochondria] + dUDP [cytosol] → ADP [cytosol] + dUDP [mitochondria]

393. HMR_7839
   dATP [cytosol] + dUDP [mitochondria] → dATP [mitochondria] + dUDP [cytosol]

394. (reversible)
   dTDP [mitochondria] + dUDP [cytosol] → dTDP [cytosol] + dUDP [mitochondria]

395. HMR_7815
   ATP [mitochondria] + dTDP [cytosol] → ATP [cytosol] + dTDP [mitochondria]

396. HMR_7827
   dTDP [mitochondria] + dUTP [cytosol] → dTDP [cytosol] + dUTP [mitochondria]

397. HMR_7816
   ADP [mitochondria] + dTDP [cytosol] → ADP [cytosol] + dTDP [mitochondria]

398. HMR_7836
   dTDP [mitochondria] + dTTP [cytosol] → dTDP [cytosol] + dTTP [mitochondria]

399. (reversible)
   dGDP [mitochondria] + dTDP [cytosol] → dGDP [cytosol] + dTDP [mitochondria]

400. HMR_7848
   dATP [cytosol] + dTDP [mitochondria] → dATP [mitochondria] + dTDP [cytosol]

401. (reversible)
   dADP [mitochondria] + dTDP [cytosol] → dADP [cytosol] + dTDP [mitochondria]

402. HMR_7850
   dGTP [cytosol] + dTDP [mitochondria] → dGTP [mitochondria] + dTDP [cytosol]

403. (reversible)
   dCDP [mitochondria] + dTDP [cytosol] → dCDP [cytosol] + dTDP [mitochondria]

404. HMR_7842
   dCTP [cytosol] + dUDP [mitochondria] → dCTP [mitochondria] + dUDP [cytosol]

405. (reversible)
   dGDP [mitochondria] + dUDP [cytosol] → dGDP [cytosol] + dUDP [mitochondria]

406. HMR_7849
   dGTP [cytosol] + dUDP [mitochondria] → dGTP [mitochondria] + dUDP [cytosol]

407. HMR_7853
   dATP [cytosol] + dGDP [mitochondria] → dATP [mitochondria] + dGDP [cytosol]

408. HMR 6408
   dihydrolipoamide [cytosol] + H+ [cytosol] → dihydrolipoamide [mitochondria] + H+ [mitochondria]

409. (reversible)
   dihydrolipoamide [mitochondria] + H+ [mitochondria] → dihydrolipoamide [cytosol] + H+ [cytosol]

410. HMR_6438
   3-carboxy-alpha-chromanol [cytosol] → 3-carboxy-alpha-chromanol [mitochondria]

411. (reversible)
   3-carboxy-alpha-chromanol [mitochondria] → 3-carboxy-alpha-chromanol [cytosol]

412. HMR_6517
   hydrogen-cyanide [cytosol] → hydrogen-cyanide [mitochondria]

413. (reversible)
   hydrogen-cyanide [mitochondria] → hydrogen-cyanide [cytosol]

414. HMR_6618
   H+ [cytosol] + thioredoxin [cytosol] → H+ [mitochondria] + thioredoxin [mitochondria]

415. (reversible)
   H+ [mitochondria] + thioredoxin [mitochondria] → H+ [cytosol] + thioredoxin [cytosol]

416. HMR_6620
   H+ [cytosol] + oxidized thioredoxin [cytosol] → H+ [mitochondria] + oxidized thioredoxin [mitochondria]

417. (reversible)
   H+ [mitochondria] + oxidized thioredoxin [mitochondria] → H+ [cytosol] + oxidized thioredoxin [cytosol]

418. HMR_6781
   4-hydroxyphenylpyruvate [cytosol] + H+ [cytosol] → 4-hydroxyphenylpyruvate [mitochondria] + H+ [mitochondria]

419. (reversible)
   4-hydroxyphenylpyruvate [mitochondria] + H+ [mitochondria] → 4-hydroxyphenylpyruvate [cytosol] + H+ [cytosol]

420. HMR_6890
   4-hydroxybenzoate [cytosol] → 4-hydroxybenzoate [mitochondria]

421. (reversible)
   4-hydroxybenzoate [mitochondria] → 4-hydroxybenzoate [cytosol]

422. HMR_6902
   all-trans-decaprenyl-diphosphate [cytosol] → all-trans-decaprenyl-diphosphate [mitochondria]

423. (reversible)
   all-trans-decaprenyl-diphosphate [mitochondria] → all-trans-decaprenyl-diphosphate [cytosol]

424. HMR_7708
   glyoxalate [cytosol] → glyoxalate [mitochondria]

425. (reversible)
   glyoxalate [mitochondria] → glyoxalate [cytosol]

426. HMR_7719
   uridine [cytosol] → uridine [mitochondria]

427. (reversible)
   uridine [mitochondria] → uridine [cytosol]

428. HMR_7723
   cytidine [cytosol] → cytidine [mitochondria]

429. (reversible)
   cytidine [mitochondria] → cytidine [cytosol]

430. HMR 7757
   H+ [cytosol] + succinyl-CoA [cytosol] → H+ [mitochondria] + succinyl-CoA [mitochondria]

431. (reversible)
   H+ [mitochondria] + succinyl-CoA [mitochondria] → H+ [cytosol] + succinyl-CoA [cytosol]

432. HMR 7758
   choloyl-CoA [cytosol] + H+ [cytosol] → choloyl-CoA [mitochondria] + H+ [mitochondria]

433. (reversible)
   choloyl-CoA [mitochondria] + H+ [mitochondria] → choloyl-CoA [cytosol] + H+ [cytosol]

434. HMR_7760
   dopamine [cytosol] + H+ [cytosol] → dopamine [mitochondria] + H+ [mitochondria]

435. (reversible)
   dopamine [mitochondria] + H+ [mitochondria] → dopamine [cytosol] + H+ [cytosol]

436. HMR_7897
   ITP [cytosol] → ITP [mitochondria]

437. (reversible)
   ITP [mitochondria] → ITP [cytosol]

438. HMR_7899
   dITP [cytosol] → dITP [mitochondria]

439. (reversible)
   dITP [mitochondria] → dITP [cytosol]

440. HMR_7995
   vitamin D2 [cytosol] → vitamin D2 [mitochondria]

441. (reversible)
   vitamin D2 [mitochondria] → vitamin D2 [cytosol]

442. HMR_7998
   25-hydroxyvitamin D2 [cytosol] → 25-hydroxyvitamin D2 [mitochondria]

443. (reversible)
   25-hydroxyvitamin D2 [mitochondria] → 25-hydroxyvitamin D2 [cytosol]

444. HMR_8009
   calcidiol [cytosol] → calcidiol [mitochondria]

445. (reversible)
   calcidiol [mitochondria] → calcidiol [cytosol]

446. HMR_8356
   acetaldehyde [cytosol] → acetaldehyde [mitochondria]

447. (reversible)
   acetaldehyde [mitochondria] → acetaldehyde [cytosol]

448. HMR_8365
   acetone [cytosol] + H+ [cytosol] → acetone [mitochondria] + H+ [mitochondria]

449. (reversible)
   acetone [mitochondria] + H+ [mitochondria] → acetone [cytosol] + H+ [cytosol]

450. HMR_8411
   O2- [cytosol] → O2- [mitochondria]

451. (reversible)
   O2- [mitochondria] → O2- [cytosol]

452. HMR_8438
   dimethylglycine [cytosol] → dimethylglycine [mitochondria]

453. (reversible)
   dimethylglycine [mitochondria] → dimethylglycine [cytosol]

454. HMR_8475
   deoxycytidine [cytosol] → deoxycytidine [mitochondria]

455. (reversible)
   deoxycytidine [mitochondria] → deoxycytidine [cytosol]

456. HMR 8505
   lactaldehyde [cytosol] → lactaldehyde [mitochondria]

457. (reversible)
   lactaldehyde [mitochondria] → lactaldehyde [cytosol]

458. HMR 8510
   (R)-S-lactoylglutathione [cytosol] → (R)-S-lactoylglutathione [mitochondria]

459. (reversible)
   (R)-S-lactoylglutathione [mitochondria] → (R)-S-lactoylglutathione [cytosol]

460. HMR_8513
   D-lactate [cytosol] + H+ [cytosol] → D-lactate [mitochondria] + H+ [mitochondria]

461. (reversible)
   D-lactate [mitochondria] + H+ [mitochondria] → D-lactate [cytosol] + H+ [cytosol]

462. HMR_8528
   PE-LD pool [cytosol] → PE-LD pool [mitochondria]

463. (reversible)
   PE-LD pool [mitochondria] → PE-LD pool [cytosol]

464. HMR_8532
   formaldehyde [cytosol] → formaldehyde [mitochondria]

465. (reversible)
   formaldehyde [mitochondria] → formaldehyde [cytosol]

466. HMR_8562
   indole-3-acetaldehyde [cytosol] → indole-3-acetaldehyde [mitochondria]

467. (reversible)
   indole-3-acetaldehyde [mitochondria] → indole-3-acetaldehyde [cytosol]

468. HMR_8657
   choline [cytosol] → choline [mitochondria]

469. (reversible)
   choline [mitochondria] → choline [cytosol]

470. HMR_8680
   corticosterone [cytosol] → corticosterone [mitochondria]

471. (reversible)
   corticosterone [mitochondria] → corticosterone [cytosol]

472. HMR_8731
   sarcosine [cytosol] → sarcosine [mitochondria]

473. (reversible)
   sarcosine [mitochondria] → sarcosine [cytosol]

474. HMR 8776
   hydroxypyruvate [cytosol] → hydroxypyruvate [mitochondria]

475. (reversible)
   hydroxypyruvate [mitochondria] → hydroxypyruvate [cytosol]

476. HMR_8785
   imidazole-4-acetaldehyde [cytosol] → imidazole-4-acetaldehyde [mitochondria]

477. (reversible)
   imidazole-4-acetaldehyde [mitochondria] → imidazole-4-acetaldehyde [cytosol]

478. HMR_8890
   betaine [cytosol] → betaine [mitochondria]

479. (reversible)
   betaine [mitochondria] → betaine [cytosol]

480. HMR_8910
   inosine [cytosol] → inosine [mitochondria]

481. (reversible)
   inosine [mitochondria] → inosine [cytosol]

482. HMR 9174
   itaconate [cytosol] → itaconate [mitochondria]

483. (reversible)
   itaconate [mitochondria] → itaconate [cytosol]

484. HMR_9194
   agmatine [cytosol] → agmatine [mitochondria]

485. (reversible)
   agmatine [mitochondria] → agmatine [cytosol]

486. HMR_9675
   glycolate [mitochondria] → glycolate [cytosol]

487. (reversible)
   glycolate [cytosol] → glycolate [mitochondria]

488. HMR_9676
   indoleacetate [mitochondria] → indoleacetate [cytosol]

489. (reversible)
   indoleacetate [cytosol] → indoleacetate [mitochondria]

490. HMR_9677
   L-1-pyrroline-3-hydroxy-5-carboxylate [mitochondria] → L-1-pyrroline-3-hydroxy-5-carboxylate [cytosol]

491. (reversible)
   L-1-pyrroline-3-hydroxy-5-carboxylate [cytosol] → L-1-pyrroline-3-hydroxy-5-carboxylate [mitochondria]

Subsystem: Transport, mitochondrial